2585117.3 (emmamglass/ProbioticsAndWomensHealth): Glyoxylate and dicarboxylate metabolism
Organism: Alistipes onderdonkii subsp. vulgaris
8 reactions and 12 genes.
The model file names no subsystems; reactions are grouped by the subsystem or pathway that their identifiers have in BiGG, VMH, KEGG or MetaCyc, so a group may be only a fragment of its pathway.
The model names genes by KEGG entries, such as aok:A3BBH6_01720. These are probably homologs, not this organism's own genes.

reaction | equation | compartment | EC | gene rule | PMID
CAT | 2 H2O2 → O2 + 2 H2O | cytosol | 1.11.1.21, 1.11.1.6 | aok:A3BBH6_01720 | -
Nad+ Oxidoreductase | Formate + NAD → NADH + CO2 | cytosol | 1.17.1.9, 1.2.1.2 | tos:Theos_1375 | -
Aminomethyltransferase | NAD + Glycine + Tetrahydrofolate ⇌ NADH + CO2 + NH3 + 5-10-Methylenetetrahydrofolate | cytosol | 1.4.4.2, 1.8.1.4, 2.1.2.10 | aok:A3BBH6_29070 or aok:A3BBH6_18200 or aok:A3BBH6_17590 or aok:A3BBH6_07340 | -
Phosphoglycolate Phosphatase, Glyoxysomal | 2-Phosphoglycolate + H2O → Phosphate + Glycolate | cytosol | 3.1.3.18 | aok:A3BBH6_05210 | -
Glycolate dehydrogenase (NAD) | Glycolate + NAD ⇌ Glyoxalate + NADH + H+ | cytosol | 1.1.1.26, 1.1.1.29, 1.1.99.14 | aok:A3BBH6_26140 | -
(S)-2-Hydroxy-Acid Oxidase | O2 + Glycolate → H2O2 + Glyoxalate | cytosol | 1.1.3.15 | dai:Desaci_0970 or dpi:BN4_20325 | -
(2S)-ethylmalonyl-CoA epimerase | Ethylmalonyl-CoA ⇌ (2R)-ethylmalonyl-CoA | cytosol | 5.1.99.1 | aok:A3BBH6_25230 | -
1,2-Ethanediol:Nad+ Oxidoreductase | 1,2-Ethanediol + NAD ⇌ NADH + H+ + Glycolaldehyde | cytosol | 1.1.1.77 | aok:A3BBH6_11560 | -